Drug metabolism - cytochrome P450 in Gardnerella vaginalis
Subsystem of 2702.511 (emmamglass/bacterialvaginosis_interactions), a genome-scale metabolic model of Gardnerella vaginalis. It holds 4 reactions and 2 genes.
The model file names no subsystems; reactions are grouped by the subsystem or pathway that their identifiers have in BiGG, VMH, KEGG or MetaCyc, so a group may be only a fragment of its pathway.
Identifiers like abs:AZOBR_p1130155 are KEGG genes, often of other species, which seem to stand in for this genome's matching genes.

1. 4-Glutathionyl Cyclophosphamide Hydrolase, EC 2.5.1.18
   Aldophosphamide + GSH <-> 4-Glutathionyl cyclophosphamide + H2O  (cytosol)
   Genes: abs:AZOBR_p1130155

2. 2-phenyl-1,3-propanediol monocarbamate:NAD+ oxidoreductase, EC 1.1.1.1
   2-Phenyl-1,3-propanediol monocarbamate + NAD <-> 3-Carbamoyl-2-phenylpropionaldehyde + NADH + H+  (cytosol)
   Genes: gvg:HMPREF0421_20841

3. 4-hydroxy-5-phenyltetrahydro-1,3-oxazin-2-one:NAD+ oxidoreductase, EC 1.1.1.1
   4-Hydroxy-5-phenyltetrahydro-1,3-oxazin-2-one + NAD -> 5-Phenyl-1,3-oxazinane-2,4-dione + NADH + H+  (cytosol)
   Genes: gvg:HMPREF0421_20841

4. alcophosphamide:NAD+ oxidoreductase, EC 1.1.1.1
   NADH + H+ + Aldophosphamide <-> Alcophosphamide + NAD  (cytosol)
   Genes: gvg:HMPREF0421_20841

Genes: abs:AZOBR_p1130155, gvg:HMPREF0421_20841